One subsystem of GCA_036503815.1 (dienerlab/2026_strain_course), a genome-scale metabolic model of an organism or community that the file does not name: 3 reactions and 1 gene.

1. NADPH:oxidized-thioredoxin oxidoreductase, EC 1.8.1.9
   H+ + NADPH + trdox => NADP + trdrd  (cytosol)
   Genes: AP027764_1_2938

2. L-cysteine,glutathione:NADP+ oxidoreductase (disulfide-forming), EC 1.8.1.9
   NADPH + S-Glutathionyl-L-cysteine => GSH + NADP + L-Cysteine  (cytosol)
   Genes: AP027764_1_2938

3. methaneselenol:NADP+ oxidoreductase, EC 1.8.1.9
   2 H+ + 2 NADPH + Methylselenic acid => 2 H2O + 2 NADP + Methaneselenol  (cytosol)
   Genes: AP027764_1_2938

Subsystem: thioredoxin pathway